Aminobenzoate degradation in Atopobium minutum 10063974
Subsystem of 997872.3 (emmamglass/ProbioticsAndWomensHealth), a genome-scale metabolic model of Atopobium minutum 10063974. It holds 4 reactions and 5 genes.
The model file names no subsystems; reactions are grouped by the subsystem or pathway that their identifiers have in BiGG, VMH, KEGG or MetaCyc, so a group may be only a fragment of its pathway.
The model names genes by KEGG entries, such as brs:S23_45840. These are probably homologs, not this organism's own genes.

1. 4-Nitrophenylphosphatase, EC 3.1.3.1, 3.1.3.2, 3.1.3.41
   4-Nitrophenyl phosphate + H2O ⇌ PNP + Phosphate  (cytosol)
   Genes: brs:S23_45840

2. vanillin:NAD oxidoreductase, EC 1.2.1.67
   Vanillin + H2O + NAD ⇌ Vanillate + NADH + 2 H+  (cytosol)
   Genes: phr:C6569_00880

3. Acylamide aminohydrolase, EC 3.5.1.4
   Benzamide + H2O → Benzoate + NH3  (cytosol)
   Genes: vei:Veis_0353 or lagg:B0E33_10030

4. (S)-2-Hydroxy-2-Phenylacetate:Acceptor 2-Oxidoreductase, EC 1.1.99.31
   (S)-Mandelate + FMN ⇌ Benzoylformate + FMNH2  (cytosol)
   Genes: bhm:D558_0941